One subsystem of SRR9220797.asm1 (Gibbons-Lab/2021_microbiome_course_data), a genome-scale metabolic model of an organism or community that the file does not name: 3 reactions and 1 gene.
The model file names no subsystems; reactions are grouped by the subsystem or pathway that their identifiers have in BiGG, VMH, KEGG or MetaCyc, so a group may be only a fragment of its pathway.

1. Glyceraldehyde-3-phosphate dehydrogenase
   Glyceraldehyde 3-phosphate + NAD+ + Phosphate → 3-Phospho-D-glyceroyl phosphate + NADH + H+  (cytosol)
   Genes: k141_20_112

2. D-ribulokinase (reversible)
   ATP + D-Ribulose → ADP + D-Ribulose 5-phosphate + H+  (cytosol)

3. Succinate dehydrogenase dehydrogenase (menaquinone 8 as acceptor)
   FAD + 2 H+ + Menaquinone 7 + Succinate → FADH2 + Fumarate + Menaquinol 7  (cytosol)

Subsystem: Energy Production and Conversion